Cardiolipin Biosynthesis CL(i-12:0/a-13:0/20:0/21:0) (SMP0350574)

Organism: Homo sapiens
Category: Metabolite Pathway / Metabolic

Summary:
Cardiolipin (CL) is an important component of the inner mitochondrial membrane where it constitutes about 20% of the total lipid composition. It is essential for the optimal function of numerous enzymes that are involved in mitochondrial energy metabolism (Wikipedia). Cardiolipin biosynthesis occurs mainly in the mitochondria, but there also exists an alternative synthesis route for CDP-diacylglycerol that takes place in the endoplasmic reticulum. This second route may supplement this pathway. All membrane-localized enzymes are coloured dark green in the image. First, dihydroxyacetone phosphate (or glycerone phosphate) from glycolysis is used by the cytosolic enzyme glycerol-3-phosphate dehydrogenase [NAD(+)] to synthesize sn-glycerol 3-phosphate. Second, the mitochondrial outer membrane enzyme glycerol-3-phosphate acyltransferase esterifies an acyl-group to the sn-1 position of sn-glycerol 3-phosphate to form 1-acyl-sn-glycerol 3-phosphate (lysophosphatidic acid or LPA). Third, the enzyme 1-acyl-sn-glycerol-3-phosphate acyltransferase converts LPA into phosphatidic acid (PA or 1,2-diacyl-sn-glycerol 3-phosphate) by esterifying an acyl-group to the sn-2 position of the glycerol backbone. PA is then transferred to the inner mitochondrial membrane to continue cardiolipin synthesis. Fourth, magnesium-dependent phosphatidate cytidylyltransferase catalyzes the conversion of PA into CDP-diacylglycerol. Fifth, CDP-diacylglycerol--glycerol-3-phosphate 3-phosphatidyltransferase synthesizes phosphatidylglycerophosphate (PGP). Sixth, phosphatidylglycerophosphatase and protein-tyrosine phosphatase dephosphorylates PGP to form phosphatidylglycerol (PG). Last, cardiolipin synthase catalyzes the synthesis of cardiolipin by transferring a phosphatidyl group from a second CDP-diacylglycerol to PG. It requires a divalent metal cation cofactor.

Proteins:
Glycerol-3-phosphate dehydrogenase [NAD(+)], cytoplasmic (GPD1, P21695); 1-Acyl-sn-glycerol-3-phosphate acyltransferase epsilon (AGPAT5, Q9NUQ2); Phosphatidate cytidylyltransferase 2 (CDS2, O95674); CDP-diacylglycerol--glycerol-3-phosphate 3-phosphatidyltransferase, mitochondrial (PGS1, Q32NB8); Phosphatidylglycerophosphatase and protein-tyrosine phosphatase 1 (PTPMT1, Q8WUK0); Cardiolipin synthase (CRLS1, Q9UJA2); Glycerol-3-phosphate acyltransferase

Genes in the diagram:
GPAM

Metabolites:
Anteisotridecanoyl-CoA; CDP-DG(i-12:0/a-13:0); Coenzyme A; Cytidine monophosphate; Cytidine triphosphate; Dihydroxyacetone phosphate; Glycerol 3-phosphate; Hydrogen Ion; Isododecanoyl-CoA; LysoPA(i-12:0/0:0); NAD; NADH; PA(i-12:0/a-13:0); PG(16:0/16:0); PGP(i-12:0/a-13:0); Phosphate; Pyrophosphate; Water

Reactions among these elements:
1. Dihydroxyacetone phosphate + NADH => Glycerol 3-phosphate + NAD; enzyme: Glycerol-3-phosphate dehydrogenase [NAD(+)], cytoplasmic (GPD1)
2. Isododecanoyl-CoA + Glycerol 3-phosphate => Coenzyme A + LysoPA(i-12:0/0:0); enzyme: Glycerol-3-phosphate acyltransferase (GPAM)
3. LysoPA(i-12:0/0:0) + Anteisotridecanoyl-CoA => PA(i-12:0/a-13:0) + Coenzyme A; enzyme: 1-Acyl-sn-glycerol-3-phosphate acyltransferase epsilon (AGPAT5)
4. Cytidine triphosphate + PA(i-12:0/a-13:0) => Pyrophosphate + CDP-DG(i-12:0/a-13:0); enzyme: Phosphatidate cytidylyltransferase 2 (CDS2)
5. CDP-DG(i-12:0/a-13:0) + Glycerol 3-phosphate => PGP(i-12:0/a-13:0) + Cytidine monophosphate; enzyme: CDP-diacylglycerol--glycerol-3-phosphate 3-phosphatidyltransferase, mitochondrial (PGS1)

References:
PMID 16678169, PMID 21173190, PMID 22409430, PMID 18238778, PMID 16460752, PMID 24549054, PMID 7772607, PMID 14702039, PMID 17974005